SRR9220767.asm1 (Gibbons-Lab/2021_microbiome_course_data): Exchange and demand reactions
Organism: an organism or community that the file does not name
248 reactions.

Boundary reactions, cytosol, leaves the system: 4-Hydroxy-benzyl alcohol; 4-hydroxy-5-methyl-3(2H)-furanone; Lipoate (protein bound); Molybdate.

Boundary reactions, extracellular space, both ways: (S)-Propane-1,2-diol; 1,4-alpha-D-glucan; 2',3'-Cyclic AMP; 2',3'-Cyclic CMP; 2',3'-Cyclic GMP; 2',3'-Cyclic UMP; 2 hydroxy 3 methyl butanoate; 2 hydroxy 3 methyl pentanoate; 2 Hydroxymethyl phenol; 2 methylpropanoic acid; 2-Phosphoglycolate; 3 AMP; 3 CMP; 3 methylbutanoic acid; 3 UMP; 4-Aminobutanoate; Trans 4 Hydroxy L proline; 5-Aminopentanoate; 5-Dehydro-D-gluconate; 5'-deoxyribose; 5-Methylthio-D-ribose; 4-aminobenzoate-glutamate; L Arabinitol; L Arabinitol; Acetate; Acetaldehyde; N-Acetyl-D-glucosamine; N-Acetyl-D-mannosamine; N-Acetylmuramate; N-Acetylneuraminate; R Acetoin; Adenine; Adenosine; Agmatine; Beta-Alanine; Ala L asp L; Ala L glu L; Ala-L-Thr-L; D-Alanine; L-Alanine; Ala-Gln; Ala-His; Ala-Leu; L-alanylglycine; D-Allose; N-Acetyl-D-glucosamine(anhydrous)N-Acetylmuramic acid; L-Arabinose; Arbutin; L-Arginine; L-Ascorbate; L-Asparagine; D-Aspartate; L-Aspartate; Biotin; Calcium; Cellulose (n=4 repeating units); Cellobiose; Cys Gly; Methanethiol; Choline; N,N'-diacetylchitobiose; Citrate; Chloride; Carboxymycobactin T (R=8 carbon, final carbon is carboxyl group); CO2; Co2+; Copper; L-Cysteine; Cytidine; 2,3-dihydroxybenzoate; Diacetylchitobiose; Deoxyadenosine; DAMP; DCMP; Deoxycytidine; Dextrin; Deoxyguanosine; Dihydroxyacetone; Deoxyinosine; Deoxyribose; DTMP; DUMP; Deoxyuridine; Enterochelin; Fe2+; Iron (Fe3+); Fe(III)dicitrate; Ferrypyoverdine P putida KT2440 specific; Fe-enterobactin; Folate; Formate; N-Formimidoyl-L-glutamate; D-Fructose; L-Fucose; Fumarate; Sn-Glycero-3-phosphocholine; Sn-Glycero-3-phosphoethanolamine; Glycerophosphoglycerol; Sn-Glycero-3-phospho-1-inositol; Glycerophosphoserine; Beta D-Galactose; D-Galactose; Galactitol; D-Galacturonate; D-Glucosamine; D-Glucose; Alpha D-glucose; D Gluconate; D-Glucuronate; L-Glutamine; L-Glutamate; Beta-1,3/1,4-glucan (Barley, n=4, Glc beta1->3,4 Glc); Beta-1,3/1,4-glucan (Barley, n=6, Glc beta1->3,4 Glc); Gly asn L; Gly asp L; Gly-Cys; Glycine; Gly-Gln; Gly glu L; Gly-Leu; Gly-Met; Gly-Phe; Gly pro L C7H12N2O3; Gly-Tyr; D-Glyceraldehyde; Glycine betaine; Glycerol 3-phosphate; Glycerol; Glycine-glycine-glutamine tripeptide; Guanosine; Oxidized glutathione; Reduced glutathione; Guanine; Hydrogen peroxide; H2O; Hydrogen sulfide; H+; Hexadecanoate (n-C16:0); L-Histidine; Hydroquinone; Hexanoate (n-C6:0); Hypoxanthine; Isobutanol; L-Isoleucine; IMP; Myo-Inositol; Inosine; Iron bound extracellular staphyloferrin A; Iron bound extracellular staphyloferrin B; Potassium.

Boundary reactions, extracellular space, both ways: L-Lactate; Lactose; L-Leucine; Lipoate; Laminaribiose; L-Lysine; Lysine-glutamine-glycine tripeptide; Alpha Methyl D glucoside; L-Malate; Maltose; Maltoheptaose; Maltohexaose; Maltotriose; D-Mannose; 2(alpha-D-Mannosyl)-D-glycerate; Beta Methylglucoside; Methanol; Met L ala L C8H16N2O3S; D-Methionine; L-Methionine; L methionine R oxide; L Methionine S oxide; L-methionine-R-sulfoxide; L-Methionine Sulfoxide; Magnesium; Manganese; D-Mannitol 1-phosphate; D-Mannitol; Molybdate; Ammonium; NMN; Nitrite; Nitrate; O2; Octadecanoate (n-C18:0); Octadecenoate (n-C18:1); L Ornithine; Ornithine; Oxalate; Phenylacetaldehyde; Phenylethyl alcohol; Phenethylamine; L-Phenylalanine; Phosphate; Propanoyl phosphate; Diphosphate; L-Proline; Proline-histidine-glutamine tripeptide; Putrescine; Pyoverdine P putida specific; Raffinose; D-Ribose; Riboflavin C17H20N4O6; L-Rhamnose; Sulfur; Salicylate; Salmochelin-S4; Salmochelin-S4-Fe-III; Salicin; D-Sorbitol; D-Serine; L-Serine; Serine-glutamine-glycine tripeptide; Sulfate; Spermidine; Staphyloferrin A; Staphyloferrin B; Succinate; Sucrose; Taurine; Tagatose; Thiamin; L-Threonine; Thymidine; Trehalose; L-Tryptophan; Thiosulfate; Tetradecanoate (n-C14:0); Trithionate; L-Tyrosine; UDP-N-acetyl-D-glucosamine; Undecaprenyl diphosphate; Undecaprenyl phosphate; Uracil; Urate; Urea; Uridine; L-Valine; Xanthine; Xylotriose; D-Xylose; Xylan (4 backbone units, 1 glcur side chain); Xylobiose; Zinc.